A KEGG organism pathway
Organism: Serpentinimonas maccroryi (Prokaryotes > Bacteria > Betaproteobacteria > Serpentinimonas) (part 1 of 2)
The steps and any description are KEGG's general ones. This genome's genes are matched to them by orthology.

## Reaction sequence 1
1. Pyruvate <=> (S)-2-Acetolactate. (S)-2-Acetolactate + CO2 <=> 2 Pyruvate (R00226, EC 2.2.1.6). Catalysed by acetolactate synthase I/II/III large subunit: SMCB_0740, SMCB_1251, SMCB_1491; acetolactate synthase I/III small subunit: ilvH (SMCB_1490).
2. (S)-2-Acetolactate <=> 3-Hydroxy-3-methyl-2-oxobutanoic acid (R05071, EC 1.1.1.86). Catalysed by ketol-acid reductoisomerase: ilvC (SMCB_1489).
3. 3-Hydroxy-3-methyl-2-oxobutanoic acid <=> (R)-2,3-Dihydroxy-3-methylbutanoate. (R)-2,3-Dihydroxy-3-methylbutanoate + NADP+ <=> 3-Hydroxy-3-methyl-2-oxobutanoic acid + NADPH + H+ (R04440, EC 1.1.1.86). Catalysed by ketol-acid reductoisomerase: ilvC.
* Alternative to steps 2-3: (S)-2-Acetolactate => (R)-2,3-Dihydroxy-3-methylbutanoate. (R)-2,3-Dihydroxy-3-methylbutanoate + NADP+ <=> (S)-2-Acetolactate + NADPH + H+ (R04439, EC 1.1.1.86). Catalysed by ketol-acid reductoisomerase: ilvC.
4. (R)-2,3-Dihydroxy-3-methylbutanoate <=> 3-Methyl-2-oxobutanoic acid. (R)-2,3-Dihydroxy-3-methylbutanoate <=> 3-Methyl-2-oxobutanoic acid + H2O (R04441, EC 4.2.1.9). Catalysed by dihydroxy-acid dehydratase: ilvD (SMCB_1223).
5. 3-Methyl-2-oxobutanoic acid <=> L-Valine. L-Valine + 2-Oxoglutarate <=> 3-Methyl-2-oxobutanoic acid + L-Glutamate (R01214, EC 2.6.1.42). Catalysed by branched-chain amino acid aminotransferase: SMCB_0243.
6. New starting compound: 2-Oxobutanoate <=> (S)-2-Aceto-2-hydroxybutanoate. Pyruvate + 2-Oxobutanoate <=> (S)-2-Aceto-2-hydroxybutanoate + CO2 (R08648, EC 2.2.1.6). Catalysed by acetolactate synthase I/II/III large subunit: SMCB_0740, SMCB_1251, SMCB_1491; acetolactate synthase I/III small subunit: ilvH.
7. (S)-2-Aceto-2-hydroxybutanoate <=> (R)-3-Hydroxy-3-methyl-2-oxopentanoate (R05069, EC 1.1.1.86). Catalysed by ketol-acid reductoisomerase: ilvC.
8. (R)-3-Hydroxy-3-methyl-2-oxopentanoate <=> (R)-2,3-Dihydroxy-3-methylpentanoate. (R)-2,3-Dihydroxy-3-methylpentanoate + NADP+ <=> (R)-3-Hydroxy-3-methyl-2-oxopentanoate + NADPH + H+ (R05068, EC 1.1.1.86). Catalysed by ketol-acid reductoisomerase: ilvC.
9. (R)-2,3-Dihydroxy-3-methylpentanoate <=> (S)-3-Methyl-2-oxopentanoic acid. (R)-2,3-Dihydroxy-3-methylpentanoate <=> (S)-3-Methyl-2-oxopentanoic acid + H2O (R05070, EC 4.2.1.9). Catalysed by dihydroxy-acid dehydratase: ilvD.
10. (S)-3-Methyl-2-oxopentanoic acid <=> L-Isoleucine. L-Isoleucine + 2-Oxoglutarate <=> (S)-3-Methyl-2-oxopentanoic acid + L-Glutamate (R02199, EC 2.6.1.42). Catalysed by branched-chain amino acid aminotransferase: SMCB_0243.

## Reaction sequence 2
1. L-Glutamate <=> L-Glutamyl-tRNA(Glu). tRNA(Glu) + L-Glutamate + ATP <=> L-Glutamyl-tRNA(Glu) + Diphosphate + AMP (R05578, EC 6.1.1.17). Catalysed by glutamyl-tRNA synthetase: gltX (SMCB_0527).
2. L-Glutamyl-tRNA(Glu) <=> (S)-4-Amino-5-oxopentanoate. L-Glutamyl-tRNA(Glu) + NADPH + H+ <=> (S)-4-Amino-5-oxopentanoate + tRNA(Glu) + NADP+ (R04109, EC 1.2.1.70). Catalysed by glutamyl-tRNA reductase: hemA (SMCB_0360).
3. (S)-4-Amino-5-oxopentanoate <=> 5-Aminolevulinate. 5-Aminolevulinate <=> (S)-4-Amino-5-oxopentanoate (R02272, EC 5.4.3.8). Catalysed by glutamate-1-semialdehyde 2,1-aminomutase: hemL (SMCB_1579).
4. 5-Aminolevulinate <=> Porphobilinogen. 2 5-Aminolevulinate <=> Porphobilinogen + 2 H2O (R00036, EC 4.2.1.24). Catalysed by porphobilinogen synthase: hemB (SMCB_2169).
5. Porphobilinogen <=> Hydroxymethylbilane. 4 Porphobilinogen + H2O <=> Hydroxymethylbilane + 4 Ammonia (R00084, EC 2.5.1.61). Catalysed by hydroxymethylbilane synthase: hemC (SMCB_0172).
6. Hydroxymethylbilane <=> Uroporphyrinogen III. Hydroxymethylbilane <=> Uroporphyrinogen III + H2O (R03165, EC 4.2.1.75). Catalysed by uroporphyrinogen-III synthase: SMCB_0173.
7. Uroporphyrinogen III <=> Coproporphyrinogen III. Uroporphyrinogen III <=> Coproporphyrinogen III + 4 CO2 (R03197, EC 4.1.1.37). Catalysed by uroporphyrinogen decarboxylase: hemE (SMCB_1973).
8. Coproporphyrinogen III <=> Protoporphyrinogen IX. Coproporphyrinogen III + Oxygen <=> Protoporphyrinogen IX + 2 CO2 + 2 H2O (R03220, EC 1.3.3.3). Catalysed by coproporphyrinogen III oxidase: hemF (SMCB_0580). Alternatively: Coproporphyrinogen III + 2 S-Adenosyl-L-methionine <=> Protoporphyrinogen IX + 2 CO2 + 2 L-Methionine + 2 5'-Deoxyadenosine (R06895, EC 1.3.98.3). Catalysed by oxygen-independent coproporphyrinogen III oxidase: SMCB_1211.
9. Protoporphyrinogen IX => Protoporphyrin. Protoporphyrinogen IX + 3 Acceptor <=> Protoporphyrin + 3 Reduced acceptor (R12605, EC 1.3.99.-). Catalysed by protoporphyrinogen IX oxidase: SMCB_2151.
10. Protoporphyrin <=> Heme. Protoporphyrin + Fe2+ <=> Heme + 2 H+ (R00310, EC 4.98.1.1). Catalysed by protoporphyrin/coproporphyrin ferrochelatase: SMCB_0957.

## Reaction sequence 3 (genes listed for only part of it)
1. 5-Phospho-alpha-D-ribose 1-diphosphate <=> 1-(5-Phospho-D-ribosyl)-ATP. 1-(5-Phospho-D-ribosyl)-ATP + Diphosphate <=> ATP + 5-Phospho-alpha-D-ribose 1-diphosphate (R01071, EC 2.4.2.17). Catalysed by ATP phosphoribosyltransferase: hisG (SMCB_1864); ATP phosphoribosyltransferase regulatory subunit: SMCB_1365.
2. 1-(5-Phospho-D-ribosyl)-ATP <=> Phosphoribosyl-AMP. 1-(5-Phospho-D-ribosyl)-ATP + H2O <=> Phosphoribosyl-AMP + Diphosphate (R04035, EC 3.6.1.31). Catalysed by phosphoribosyl-ATP pyrophosphohydrolase: hisE (SMCB_1541).
3. Phosphoribosyl-AMP <=> 5-(5-Phospho-D-ribosylaminoformimino)-1-(5-phosphoribosyl)-imidazole-4-carboxamide. Phosphoribosyl-AMP + H2O <=> 5-(5-Phospho-D-ribosylaminoformimino)-1-(5-phosphoribosyl)-imidazole-4-carboxamide (R04037, EC 3.5.4.19). Catalysed by phosphoribosyl-AMP cyclohydrolase: hisI (SMCB_1542).
4. 5-(5-Phospho-D-ribosylaminoformimino)-1-(5-phosphoribosyl)-imidazole-4-carboxamide <=> N-(5'-Phospho-D-1'-ribulosylformimino)-5-amino-1-(5''-phospho-D-ribosyl)-4-imidazolecarboxamide (R04640, EC 5.3.1.16). Catalysed by phosphoribosylformimino-5-aminoimidazole carboxamide ribotide isomerase: hisA (SMCB_1849).
5. N-(5'-Phospho-D-1'-ribulosylformimino)-5-amino-1-(5''-phospho-D-ribosyl)-4-imidazolecarboxamide <=> D-erythro-1-(Imidazol-4-yl)glycerol 3-phosphate. N-(5'-Phospho-D-1'-ribulosylformimino)-5-amino-1-(5''-phospho-D-ribosyl)-4-imidazolecarboxamide + L-Glutamine <=> D-erythro-1-(Imidazol-4-yl)glycerol 3-phosphate + 1-(5'-Phosphoribosyl)-5-amino-4-imidazolecarboxamide + L-Glutamate (R04558, EC 4.3.2.10). Catalysed by imidazole glycerol-phosphate synthase subunit HisF: hisF (SMCB_1848); imidazole glycerol-phosphate synthase subunit HisH: hisH (SMCB_1850).
6. D-erythro-1-(Imidazol-4-yl)glycerol 3-phosphate <=> 3-(Imidazol-4-yl)-2-oxopropyl phosphate. D-erythro-1-(Imidazol-4-yl)glycerol 3-phosphate <=> 3-(Imidazol-4-yl)-2-oxopropyl phosphate + H2O (R03457, EC 4.2.1.19). Catalysed by imidazoleglycerol-phosphate dehydratase: hisB (SMCB_1851).
7. 3-(Imidazol-4-yl)-2-oxopropyl phosphate <=> L-Histidinol phosphate. L-Histidinol phosphate + 2-Oxoglutarate <=> 3-(Imidazol-4-yl)-2-oxopropyl phosphate + L-Glutamate (R03243, EC 2.6.1.9). Catalysed by histidinol-phosphate aminotransferase: SMCB_0330, hisC (SMCB_1852).
8. L-Histidinol phosphate <=> L-Histidinol. Reaction R03013. No gene is listed for this step.
9. L-Histidinol <=> L-Histidinal. L-Histidinol + NAD+ <=> L-Histidinal + NADH + H+ (R03012, EC 1.1.1.23). Catalysed by histidinol dehydrogenase: hisD (SMCB_1863).
10. L-Histidinal <=> L-Histidine. L-Histidinal + H2O + NAD+ <=> L-Histidine + NADH + H+ (R01163, EC 1.1.1.23). Catalysed by histidinol dehydrogenase: hisD.

## Reaction sequence 4
1. Phosphoenolpyruvate + D-Erythrose 4-phosphate <=> 2-Dehydro-3-deoxy-D-arabino-heptonate 7-phosphate. Phosphoenolpyruvate + D-Erythrose 4-phosphate + H2O <=> 2-Dehydro-3-deoxy-D-arabino-heptonate 7-phosphate + Orthophosphate (R01826, EC 2.5.1.54). Catalysed by 3-deoxy-7-phosphoheptulonate synthase: aroG (SMCB_0082), aroF (SMCB_2382).
2. 2-Dehydro-3-deoxy-D-arabino-heptonate 7-phosphate <=> 3-Dehydroquinate. 2-Dehydro-3-deoxy-D-arabino-heptonate 7-phosphate <=> 3-Dehydroquinate + Orthophosphate (R03083, EC 4.2.3.4). Catalysed by 3-dehydroquinate synthase: SMCB_1252, aroB (SMCB_1881).
3. 3-Dehydroquinate <=> 3-Dehydroshikimate. 3-Dehydroquinate <=> 3-Dehydroshikimate + H2O (R03084, EC 4.2.1.10). Catalysed by 3-dehydroquinate dehydratase II: aroQ (SMCB_0860).
4. 3-Dehydroshikimate <=> Shikimate. Shikimate + NADP+ <=> 3-Dehydroshikimate + NADPH + H+ (R02413, EC 1.1.1.25). Catalysed by shikimate dehydrogenase: aroE (SMCB_1021).
5. Shikimate <=> Shikimate 3-phosphate. ATP + Shikimate <=> ADP + Shikimate 3-phosphate (R02412, EC 2.7.1.71). Catalysed by shikimate kinase: aroK (SMCB_1882).
6. Shikimate 3-phosphate <=> 5-O-(1-Carboxyvinyl)-3-phosphoshikimate. Phosphoenolpyruvate + Shikimate 3-phosphate <=> Orthophosphate + 5-O-(1-Carboxyvinyl)-3-phosphoshikimate (R03460, EC 2.5.1.19). Catalysed by 3-phosphoshikimate 1-carboxyvinyltransferase: SMCB_0734.
7. 5-O-(1-Carboxyvinyl)-3-phosphoshikimate <=> Chorismate. 5-O-(1-Carboxyvinyl)-3-phosphoshikimate <=> Chorismate + Orthophosphate (R01714, EC 4.2.3.5). Catalysed by chorismate synthase: aroC (SMCB_0859).

## Reaction sequence 5
1. Chorismate <=> Anthranilate. Chorismate + Ammonia <=> Anthranilate + Pyruvate + H2O (R00985, EC 4.1.3.27). Catalysed by anthranilate synthase component I: trpE (SMCB_2055); anthranilate synthase component II: SMCB_2053. Alternatively: Chorismate + L-Glutamine <=> Anthranilate + Pyruvate + L-Glutamate (R00986, EC 4.1.3.27). Catalysed by anthranilate synthase component I: trpE; anthranilate synthase component II: SMCB_2053.
2. Anthranilate <=> N-(5-Phospho-D-ribosyl)anthranilate. N-(5-Phospho-D-ribosyl)anthranilate + Diphosphate <=> Anthranilate + 5-Phospho-alpha-D-ribose 1-diphosphate (R01073, EC 2.4.2.18). Catalysed by anthranilate phosphoribosyltransferase: trpD (SMCB_2052).
3. N-(5-Phospho-D-ribosyl)anthranilate <=> 1-(2-Carboxyphenylamino)-1-deoxy-D-ribulose 5-phosphate (R03509, EC 5.3.1.24). Catalysed by phosphoribosylanthranilate isomerase: SMCB_1667.
4. 1-(2-Carboxyphenylamino)-1-deoxy-D-ribulose 5-phosphate <=> Indoleglycerol phosphate. 1-(2-Carboxyphenylamino)-1-deoxy-D-ribulose 5-phosphate <=> Indoleglycerol phosphate + CO2 + H2O (R03508, EC 4.1.1.48). Catalysed by indole-3-glycerol phosphate synthase: trpC (SMCB_2051).
5. Indoleglycerol phosphate <=> L-Tryptophan. L-Serine + Indoleglycerol phosphate <=> L-Tryptophan + D-Glyceraldehyde 3-phosphate + H2O (R02722, EC 4.2.1.20). Catalysed by tryptophan synthase alpha chain: trpA (SMCB_1669); tryptophan synthase beta chain: trpB (SMCB_1668); tryptophan synthase beta chain: SMCB_0409.

## Reaction sequence 6
1. Acetyl-CoA + Oxaloacetate <=> Citrate. Citrate + CoA <=> Acetyl-CoA + H2O + Oxaloacetate (R00351, EC 2.3.3.1). Catalysed by citrate synthase: SMCB_1642.
2. Citrate <=> cis-Aconitate. Citrate <=> cis-Aconitate + H2O (R01325, EC 4.2.1.3). Catalysed by aconitate hydratase 2 / 2-methylisocitrate dehydratase: acnB (SMCB_1632).
3. cis-Aconitate <=> Isocitrate. Isocitrate <=> cis-Aconitate + H2O (R01900, EC 4.2.1.3). Catalysed by aconitate hydratase 2 / 2-methylisocitrate dehydratase: acnB.
4. Isocitrate <=> Glyoxylate. Isocitrate <=> Succinate + Glyoxylate (R00479, EC 4.1.3.1). Catalysed by isocitrate/methylisocitrate lyase: SMCB_1209.
5. Acetyl-CoA + Glyoxylate <=> (S)-Malate. (S)-Malate + CoA <=> Acetyl-CoA + H2O + Glyoxylate (R00472, EC 2.3.3.9). Catalysed by malate synthase: SMCB_2173.
6. (S)-Malate <=> Oxaloacetate. (S)-Malate + NAD+ <=> Oxaloacetate + NADH + H+ (R00342, EC 1.1.1.37). Catalysed by malate dehydrogenase: SMCB_1635.

## Reaction sequence 7
1. L-Aspartate <=> 4-Phospho-L-aspartate. ATP + L-Aspartate <=> ADP + 4-Phospho-L-aspartate (R00480, EC 2.7.2.4). Catalysed by aspartate kinase: lysC (SMCB_1170).
2. 4-Phospho-L-aspartate <=> L-Aspartate 4-semialdehyde. L-Aspartate 4-semialdehyde + Orthophosphate + NADP+ <=> 4-Phospho-L-aspartate + NADPH + H+ (R02291, EC 1.2.1.11). Catalysed by aspartate-semialdehyde dehydrogenase: SMCB_1663.
3. L-Aspartate 4-semialdehyde <=> L-Homoserine. L-Homoserine + NAD+ <=> L-Aspartate 4-semialdehyde + NADH + H+ (R01773, EC 1.1.1.3). Catalysed by homoserine dehydrogenase: thrA (SMCB_1283). Alternatively: L-Homoserine + NADP+ <=> L-Aspartate 4-semialdehyde + NADPH + H+ (R01775, EC 1.1.1.3). Catalysed by homoserine dehydrogenase: thrA.
4. L-Homoserine <=> O-Phospho-L-homoserine. ATP + L-Homoserine <=> ADP + O-Phospho-L-homoserine (R01771, EC 2.7.1.39). Catalysed by homoserine kinase type II: SMCB_0280.
5. O-Phospho-L-homoserine <=> L-Threonine. O-Phospho-L-homoserine + H2O <=> L-Threonine + Orthophosphate (R01466, EC 4.2.3.1). Catalysed by threonine synthase: thrC (SMCB_1282).

## Reaction sequence 8
1. 3-Methyl-2-oxobutanoic acid + Acetyl-CoA <=> alpha-Isopropylmalate. alpha-Isopropylmalate + CoA <=> Acetyl-CoA + 3-Methyl-2-oxobutanoic acid + H2O (R01213, EC 2.3.3.13). Catalysed by 2-isopropylmalate synthase: leuA (SMCB_0401).
2. alpha-Isopropylmalate <=> (2R,3S)-3-Isopropylmalate. alpha-Isopropylmalate <=> 2-Isopropylmaleate + H2O (R03968, EC 4.2.1.33). Catalysed by 3-isopropylmalate/(R)-2-methylmalate dehydratase large subunit: leuC (SMCB_1657); 3-isopropylmalate/(R)-2-methylmalate dehydratase small subunit: leuD (SMCB_1659). Then: (2R,3S)-3-Isopropylmalate <=> 2-Isopropylmaleate + H2O (R04001, EC 4.2.1.33). Catalysed by 3-isopropylmalate/(R)-2-methylmalate dehydratase large subunit: leuC; 3-isopropylmalate/(R)-2-methylmalate dehydratase small subunit: leuD.
3. (2R,3S)-3-Isopropylmalate => 4-Methyl-2-oxopentanoate. (2R,3S)-3-Isopropylmalate + NAD+ <=> (2S)-2-Isopropyl-3-oxosuccinate + NADH + H+ (R04426, EC 1.1.1.85). Catalysed by 3-isopropylmalate dehydrogenase: leuB (SMCB_1660). Then: 4-Methyl-2-oxopentanoate + CO2 <=> (2S)-2-Isopropyl-3-oxosuccinate (R01652). Non-enzymatic.

## Reaction sequence 9
1. D-Glucose 1-phosphate <=> dTDP-glucose. dTTP + D-Glucose 1-phosphate <=> Diphosphate + dTDP-glucose (R02328, EC 2.7.7.24). Catalysed by glucose-1-phosphate thymidylyltransferase: SMCB_1898.
2. dTDP-glucose <=> dTDP-4-oxo-6-deoxy-D-glucose. dTDP-glucose <=> dTDP-4-oxo-6-deoxy-D-glucose + H2O (R06513, EC 4.2.1.46). Catalysed by dTDP-glucose 4,6-dehydratase: SMCB_1900.
3. dTDP-4-oxo-6-deoxy-D-glucose <=> dTDP-4-dehydro-beta-L-rhamnose (R06514, EC 5.1.3.13). Catalysed by dTDP-4-dehydrorhamnose 3,5-epimerase: rfbC (SMCB_1897).
4. dTDP-4-dehydro-beta-L-rhamnose <=> dTDP-L-rhamnose. dTDP-L-rhamnose + NADP+ <=> dTDP-4-dehydro-beta-L-rhamnose + NADPH + H+ (R02777, EC 1.1.1.133). Catalysed by dTDP-4-dehydrorhamnose reductase: SMCB_1899.

## Reaction sequence 10
1. Chorismate <=> Prephenate (R01715, EC 5.4.99.5). Catalysed by chorismate mutase / prephenate dehydratase: SMCB_0732.
2. Prephenate <=> Phenylpyruvate. Prephenate <=> Phenylpyruvate + H2O + CO2 (R01373, EC 4.2.1.51). Catalysed by chorismate mutase / prephenate dehydratase: SMCB_0732.
3. Phenylpyruvate <=> L-Phenylalanine. L-Phenylalanine + 2-Oxoglutarate <=> Phenylpyruvate + L-Glutamate (R00694, EC 2.6.1.57, 2.6.1.9). Catalysed by histidinol-phosphate aminotransferase: SMCB_0330, hisC; aromatic-amino-acid transaminase: aspC (SMCB_1265).

## Reaction sequence 11 (genes listed for only part of it)
1. GTP <=> 2,5-Diamino-6-(5-phospho-D-ribosylamino)pyrimidin-4(3H)-one. GTP + 4 H2O <=> Formate + 2,5-Diamino-6-(5-phospho-D-ribosylamino)pyrimidin-4(3H)-one + 2 Orthophosphate (R00425, EC 3.5.4.25). Catalysed by 3,4-dihydroxy 2-butanone 4-phosphate synthase / GTP cyclohydrolase II: ribA (SMCB_1477).
2. 2,5-Diamino-6-(5-phospho-D-ribosylamino)pyrimidin-4(3H)-one <=> 5-Amino-6-(5'-phosphoribosylamino)uracil. 2,5-Diamino-6-(5-phospho-D-ribosylamino)pyrimidin-4(3H)-one + H2O <=> 5-Amino-6-(5'-phosphoribosylamino)uracil + Ammonia (R03459, EC 3.5.4.26). Catalysed by diaminohydroxyphosphoribosylaminopyrimidine deaminase / 5-amino-6-(5-phosphoribosylamino)uracil reductase: SMCB_0447.
3. 5-Amino-6-(5'-phosphoribosylamino)uracil <=> 5-Amino-6-(5'-phospho-D-ribitylamino)uracil. 5-Amino-6-(5'-phospho-D-ribitylamino)uracil + NADP+ <=> 5-Amino-6-(5'-phosphoribosylamino)uracil + NADPH + H+ (R03458, EC 1.1.1.193). Catalysed by diaminohydroxyphosphoribosylaminopyrimidine deaminase / 5-amino-6-(5-phosphoribosylamino)uracil reductase: SMCB_0447.
4. 5-Amino-6-(5'-phospho-D-ribitylamino)uracil <=> 5-Amino-6-(1-D-ribitylamino)uracil. Reaction R07280. No gene is listed for this step.
5. New starting compound: D-Ribulose 5-phosphate <=> L-3,4-Dihydroxybutan-2-one 4-phosphate. D-Ribulose 5-phosphate <=> L-3,4-Dihydroxybutan-2-one 4-phosphate + Formate (R07281, EC 4.1.99.12). Catalysed by 3,4-dihydroxy 2-butanone 4-phosphate synthase / GTP cyclohydrolase II: ribA.
6. 5-Amino-6-(1-D-ribitylamino)uracil + L-3,4-Dihydroxybutan-2-one 4-phosphate <=> 6,7-Dimethyl-8-(D-ribityl)lumazine. 5-Amino-6-(1-D-ribitylamino)uracil + L-3,4-Dihydroxybutan-2-one 4-phosphate <=> 6,7-Dimethyl-8-(D-ribityl)lumazine + 2 H2O + Orthophosphate (R04457, EC 2.5.1.78). Catalysed by 6,7-dimethyl-8-ribityllumazine synthase: ribH (SMCB_1476).
7. 6,7-Dimethyl-8-(D-ribityl)lumazine <=> Riboflavin. 2 6,7-Dimethyl-8-(D-ribityl)lumazine <=> Riboflavin + 5-Amino-6-(1-D-ribitylamino)uracil (R00066, EC 2.5.1.9). Catalysed by riboflavin synthase: ribE (SMCB_1478).
8. Riboflavin <=> FMN. ATP + Riboflavin <=> ADP + FMN (R00549, EC 2.7.1.26). Catalysed by riboflavin kinase / FMN adenylyltransferase: SMCB_1749.
9. FMN <=> FAD. ATP + FMN <=> Diphosphate + FAD (R00161, EC 2.7.7.2). Catalysed by riboflavin kinase / FMN adenylyltransferase: SMCB_1749.

## Reaction sequence 12 (genes listed for only part of it)
1. D-Glyceraldehyde 3-phosphate + Pyruvate <=> 1-Deoxy-D-xylulose 5-phosphate. Pyruvate + D-Glyceraldehyde 3-phosphate <=> 1-Deoxy-D-xylulose 5-phosphate + CO2 (R05636, EC 2.2.1.7). Catalysed by 1-deoxy-D-xylulose-5-phosphate synthase: SMCB_0287.
2. 1-Deoxy-D-xylulose 5-phosphate <=> 2-C-Methyl-D-erythritol 4-phosphate. 2-C-Methyl-D-erythritol 4-phosphate + NADP+ <=> 1-Deoxy-D-xylulose 5-phosphate + NADPH + H+ (R05688, EC 1.1.1.267). Catalysed by 1-deoxy-D-xylulose-5-phosphate reductoisomerase: SMCB_1325.
3. 2-C-Methyl-D-erythritol 4-phosphate <=> 4-(Cytidine 5'-diphospho)-2-C-methyl-D-erythritol. 2-C-Methyl-D-erythritol 4-phosphate + CTP <=> 4-(Cytidine 5'-diphospho)-2-C-methyl-D-erythritol + Diphosphate (R05633, EC 2.7.7.60). Catalysed by 2-C-methyl-D-erythritol 4-phosphate cytidylyltransferase / 2-C-methyl-D-erythritol 2,4-cyclodiphosphate synthase: ispF (SMCB_0415).
4. 4-(Cytidine 5'-diphospho)-2-C-methyl-D-erythritol <=> 2-Phospho-4-(cytidine 5'-diphospho)-2-C-methyl-D-erythritol. 4-(Cytidine 5'-diphospho)-2-C-methyl-D-erythritol + ATP <=> 2-Phospho-4-(cytidine 5'-diphospho)-2-C-methyl-D-erythritol + ADP (R05634, EC 2.7.1.148). Catalysed by 4-diphosphocytidyl-2-C-methyl-D-erythritol kinase: ipk (SMCB_0879).
5. 2-Phospho-4-(cytidine 5'-diphospho)-2-C-methyl-D-erythritol <=> 2-C-Methyl-D-erythritol 2,4-cyclodiphosphate. 2-Phospho-4-(cytidine 5'-diphospho)-2-C-methyl-D-erythritol <=> 2-C-Methyl-D-erythritol 2,4-cyclodiphosphate + CMP (R05637, EC 4.6.1.12). Catalysed by 2-C-methyl-D-erythritol 4-phosphate cytidylyltransferase / 2-C-methyl-D-erythritol 2,4-cyclodiphosphate synthase: ispF.
6. 2-C-Methyl-D-erythritol 2,4-cyclodiphosphate <=> 1-Hydroxy-2-methyl-2-butenyl 4-diphosphate. 2-C-Methyl-D-erythritol 2,4-cyclodiphosphate + 2 Reduced ferredoxin <=> 1-Hydroxy-2-methyl-2-butenyl 4-diphosphate + H2O + 2 Oxidized ferredoxin (R08689, EC 1.17.7.1). Catalysed by (E)-4-hydroxy-3-methylbut-2-enyl-diphosphate synthase: ispG (SMCB_1403). Alternatively: 1-Hydroxy-2-methyl-2-butenyl 4-diphosphate + H2O + Oxidized flavodoxin <=> 2-C-Methyl-D-erythritol 2,4-cyclodiphosphate + Reduced flavodoxin (R10859, EC 1.17.7.3). Catalysed by (E)-4-hydroxy-3-methylbut-2-enyl-diphosphate synthase: ispG.
7. 1-Hydroxy-2-methyl-2-butenyl 4-diphosphate <=> Isopentenyl diphosphate. 1-Hydroxy-2-methyl-2-butenyl 4-diphosphate + 2 Reduced ferredoxin + 2 H+ <=> Isopentenyl diphosphate + 2 Oxidized ferredoxin + H2O (R05884, EC 1.17.7.4). Catalysed by 4-hydroxy-3-methylbut-2-en-1-yl diphosphate reductase: SMCB_0997.
8. Isopentenyl diphosphate <=> Dimethylallyl diphosphate. Reaction R01123. No gene is listed for this step.

## Reaction sequence 13 (genes listed for only part of it)
1. L-Aspartate <=> 4-Phospho-L-aspartate. Reaction R00480 (lysC), as in step 1 of reaction sequence 7.
2. 4-Phospho-L-aspartate <=> L-Aspartate 4-semialdehyde. Reaction R02291 (SMCB_1663), as in step 2 of reaction sequence 7.
3. L-Aspartate 4-semialdehyde <=> (2S,4S)-4-Hydroxy-2,3,4,5-tetrahydrodipicolinate. L-Aspartate 4-semialdehyde + Pyruvate <=> (2S,4S)-4-Hydroxy-2,3,4,5-tetrahydrodipicolinate + H2O (R10147, EC 4.3.3.7). Catalysed by 4-hydroxy-tetrahydrodipicolinate synthase: dapA (SMCB_1151).
4. (2S,4S)-4-Hydroxy-2,3,4,5-tetrahydrodipicolinate <=> 2,3,4,5-Tetrahydrodipicolinate. 2,3,4,5-Tetrahydrodipicolinate + NAD+ + H2O <=> (2S,4S)-4-Hydroxy-2,3,4,5-tetrahydrodipicolinate + NADH + H+ (R04198, EC 1.17.1.8). Catalysed by 4-hydroxy-tetrahydrodipicolinate reductase: dapB (SMCB_2299). Alternatively: 2,3,4,5-Tetrahydrodipicolinate + NADP+ + H2O <=> (2S,4S)-4-Hydroxy-2,3,4,5-tetrahydrodipicolinate + NADPH + H+ (R04199, EC 1.17.1.8). Catalysed by 4-hydroxy-tetrahydrodipicolinate reductase: dapB.
5. 2,3,4,5-Tetrahydrodipicolinate <=> LL-2,6-Diaminoheptanedioate. Reaction R07613. No gene is listed for this step.
6. LL-2,6-Diaminoheptanedioate <=> meso-2,6-Diaminoheptanedioate (R02735, EC 5.1.1.7). Catalysed by diaminopimelate epimerase: SMCB_2040.
7. meso-2,6-Diaminoheptanedioate <=> L-Lysine. meso-2,6-Diaminoheptanedioate <=> L-Lysine + CO2 (R00451, EC 4.1.1.20). Catalysed by diaminopimelate decarboxylase: SMCB_1890.

## Reaction sequence 14 (genes listed for only part of it)
1. Chorismate <=> 4-Hydroxybenzoate. Reaction R01302. No gene is listed for this step.
2. 4-Hydroxybenzoate + all-trans-Polyprenyl diphosphate <=> 4-Hydroxy-3-polyprenylbenzoate. all-trans-Polyprenyl diphosphate + 4-Hydroxybenzoate <=> 4-Hydroxy-3-polyprenylbenzoate + Diphosphate (R05000, EC 2.5.1.39). Catalysed by 4-hydroxybenzoate polyprenyltransferase: SMCB_0031.
3. 4-Hydroxy-3-polyprenylbenzoate <=> 2-Polyprenylphenol. 2-Polyprenylphenol + CO2 <=> 4-Hydroxy-3-polyprenylbenzoate (R04985, EC 4.1.1.98). Catalysed by 4-hydroxy-3-polyprenylbenzoate decarboxylase: SMCB_0073; flavin prenyltransferase: SMCB_0074.
4. 2-Polyprenylphenol <=> 2-Polyprenyl-6-hydroxyphenol. 2-Polyprenylphenol + Prephenate + Acceptor <=> 2-Polyprenyl-6-hydroxyphenol + Phenylpyruvate + CO2 + Reduced acceptor (R13439, EC 1.97.1.15). Catalysed by 2-(all-trans-polyprenyl)phenol 6-hydroxylase (prephenate) UbiU: SMCB_0079; 2-(all-trans-polyprenyl)phenol 6-hydroxylase (prephenate) UbiV: SMCB_0078.
5. 2-Polyprenyl-6-hydroxyphenol <=> 2-Polyprenyl-6-methoxyphenol. 2-Polyprenyl-6-hydroxyphenol + S-Adenosyl-L-methionine <=> 2-Polyprenyl-6-methoxyphenol + S-Adenosyl-L-homocysteine (R08769, EC 2.1.1.222). Catalysed by 2-polyprenyl-6-hydroxyphenyl methylase / 3-demethylubiquinone-9 3-methyltransferase: ubiG (SMCB_0728).
6. 2-Polyprenyl-6-methoxyphenol <=> 2-Methoxy-6-all-trans-polyprenyl-1,4-benzoquinol. 2-Polyprenyl-6-methoxyphenol + Prephenate + Acceptor <=> 2-Methoxy-6-all-trans-polyprenyl-1,4-benzoquinol + Phenylpyruvate + CO2 + Reduced acceptor (R13440, EC 1.97.1.15). Catalysed by 2-(all-trans-polyprenyl)phenol 6-hydroxylase (prephenate) UbiU: SMCB_0079; 2-(all-trans-polyprenyl)phenol 6-hydroxylase (prephenate) UbiV: SMCB_0078.
7. 2-Methoxy-6-all-trans-polyprenyl-1,4-benzoquinol <=> 5-Methoxy-2-methyl-3-(all-trans-polyprenyl)benzene-1,4-diol. S-Adenosyl-L-methionine + 2-Methoxy-6-all-trans-polyprenyl-1,4-benzoquinol <=> S-Adenosyl-L-homocysteine + 5-Methoxy-2-methyl-3-(all-trans-polyprenyl)benzene-1,4-diol (R09737, EC 2.1.1.201). Catalysed by demethylmenaquinone methyltransferase / 2-methoxy-6-polyprenyl-1,4-benzoquinol methylase: ubiE (SMCB_0365).
8. 5-Methoxy-2-methyl-3-(all-trans-polyprenyl)benzene-1,4-diol <=> 3-Demethylubiquinol. 5-Methoxy-2-methyl-3-(all-trans-polyprenyl)benzene-1,4-diol + Prephenate + Acceptor <=> 3-Demethylubiquinol + Phenylpyruvate + CO2 + Reduced acceptor (R13441, EC 1.97.1.15). Catalysed by 2-(all-trans-polyprenyl)phenol 6-hydroxylase (prephenate) UbiU: SMCB_0079; 2-(all-trans-polyprenyl)phenol 6-hydroxylase (prephenate) UbiV: SMCB_0078.
9. 3-Demethylubiquinol <=> Ubiquinol. S-Adenosyl-L-methionine + 3-Demethylubiquinol <=> S-Adenosyl-L-homocysteine + Ubiquinol (R12657, EC 2.1.1.64). Catalysed by 2-polyprenyl-6-hydroxyphenyl methylase / 3-demethylubiquinone-9 3-methyltransferase: ubiG.

## Reaction sequence 15 (genes listed for only part of it)
1. Ammonia <=> L-Glutamine. ATP + L-Glutamate + Ammonia <=> ADP + Orthophosphate + L-Glutamine (R00253, EC 6.3.1.2). Catalysed by glutamine synthetase: SMCB_0180, SMCB_2224.
2. L-Glutamine <=> Carbamoyl phosphate. 2 ATP + L-Glutamine + HCO3- + H2O <=> 2 ADP + Orthophosphate + L-Glutamate + Carbamoyl phosphate (R00575, EC 6.3.5.5). Catalysed by carbamoyl-phosphate synthase large subunit: carB (SMCB_1311); carbamoyl-phosphate synthase small subunit: carA (SMCB_1312).
3. Carbamoyl phosphate <=> L-Citrulline. Carbamoyl phosphate + L-Ornithine <=> Orthophosphate + L-Citrulline (R01398, EC 2.1.3.3). Catalysed by ornithine carbamoyltransferase: argF (SMCB_1513).
4. L-Citrulline <=> N-(L-Arginino)succinate. ATP + L-Citrulline + L-Aspartate <=> AMP + Diphosphate + N-(L-Arginino)succinate (R01954, EC 6.3.4.5). Catalysed by argininosuccinate synthase: SMCB_0520.
5. N-(L-Arginino)succinate <=> L-Arginine. N-(L-Arginino)succinate <=> Fumarate + L-Arginine (R01086, EC 4.3.2.1). Catalysed by argininosuccinate lyase: SMCB_0170.
6. L-Arginine <=> CO2 + Ammonia. Reaction R13308. No gene is listed for this step.

## Reaction sequence 16 (genes listed for only part of it)
1. L-Valine <=> 3-Methyl-2-oxobutanoic acid. Reaction R01214 (SMCB_0243), as in step 5 of reaction sequence 1.
2. 3-Methyl-2-oxobutanoic acid <=> 2-Dehydropantoate. 5,10-Methylenetetrahydrofolate + 3-Methyl-2-oxobutanoic acid + H2O <=> Tetrahydrofolate + 2-Dehydropantoate (R01226, EC 2.1.2.11). Catalysed by 3-methyl-2-oxobutanoate hydroxymethyltransferase: SMCB_1225.
3. 2-Dehydropantoate <=> (R)-Pantoate. Reaction R02472. No gene is listed for this step.
4. New starting compound: L-Aspartate <=> beta-Alanine. L-Aspartate <=> beta-Alanine + CO2 (R00489, EC 4.1.1.11). Catalysed by aspartate 1-decarboxylase: SMCB_1056.
5. (R)-Pantoate + beta-Alanine <=> Pantothenate. ATP + (R)-Pantoate + beta-Alanine <=> AMP + Diphosphate + Pantothenate (R02473, EC 6.3.2.1). Catalysed by pantoate--beta-alanine ligase: SMCB_1226.

## Reaction sequence 17 (genes listed for only part of it)
1. Dimethylallyl diphosphate + Isopentenyl diphosphate <=> Geranyl diphosphate. Dimethylallyl diphosphate + Isopentenyl diphosphate <=> Diphosphate + Geranyl diphosphate (R01658, EC 2.5.1.1). Catalysed by farnesyl diphosphate synthase: SMCB_0286.
2. Geranyl diphosphate + Isopentenyl diphosphate <=> trans,trans-Farnesyl diphosphate. Geranyl diphosphate + Isopentenyl diphosphate <=> Diphosphate + trans,trans-Farnesyl diphosphate (R02003, EC 2.5.1.10). Catalysed by farnesyl diphosphate synthase: SMCB_0286.
3. trans,trans-Farnesyl diphosphate + Isopentenyl diphosphate <=> Geranylgeranyl diphosphate. Reaction R02061. No gene is listed for this step.

## Further reactions
* 3-Oxo-OPC8-CoA <=> OPC6-CoA. OPC6-CoA + Acetyl-CoA <=> CoA + 3-Oxo-OPC8-CoA (R07891, EC 2.3.1.16). Catalysed by acetyl-CoA acyltransferase: SMCB_1088, fadA (SMCB_0193).
* 3-Oxo-OPC6-CoA <=> OPC4-CoA. OPC4-CoA + Acetyl-CoA <=> CoA + 3-Oxo-OPC6-CoA (R07895, EC 2.3.1.16). Catalysed by acetyl-CoA acyltransferase: SMCB_1088, fadA.
* 3-Oxo-OPC4-CoA <=> (+)-7-Isojasmonic acid CoA. (+)-7-Isojasmonic acid CoA + Acetyl-CoA <=> CoA + 3-Oxo-OPC4-CoA (R07899, EC 2.3.1.16). Catalysed by acetyl-CoA acyltransferase: SMCB_1088, fadA.
* Geranylgeranyl diphosphate <=> Prephytoene diphosphate. 2 Geranylgeranyl diphosphate <=> Diphosphate + Prephytoene diphosphate (R02065, EC 2.5.1.32). Catalysed by 15-cis-phytoene synthase: SMCB_1452.
* Prephytoene diphosphate <=> 15-cis-Phytoene. Prephytoene diphosphate <=> Diphosphate + 15-cis-Phytoene (R04218, EC 2.5.1.32). Catalysed by 15-cis-phytoene synthase: SMCB_1452.
* Acetyl-CoA <=> Acetoacetyl-CoA. 2 Acetyl-CoA <=> CoA + Acetoacetyl-CoA (R00238, EC 2.3.1.16, 2.3.1.9). Catalysed by acetyl-CoA C-acetyltransferase: paaJ (SMCB_0809), SMCB_1088, atoB (SMCB_1455), SMCB_1608, SMCB_1763, SMCB_1784; acetyl-CoA acyltransferase: SMCB_1088, fadA.
* trans-Anhydromevalonate 5-phosphate <=> Isopentenyl phosphate. trans-Anhydromevalonate 5-phosphate <=> Isopentenyl phosphate + CO2 (R12895, EC 4.1.1.126). Catalysed by flavin prenyltransferase: SMCB_0074.
* D-Ribulose 1,5-bisphosphate <=> 2-Phosphoglycolate + 3-Phospho-D-glycerate. D-Ribulose 1,5-bisphosphate + Oxygen <=> 3-Phospho-D-glycerate + 2-Phosphoglycolate (R03140, EC 4.1.1.39). Catalysed by ribulose-bisphosphate carboxylase large chain: SMCB_2333; ribulose-bisphosphate carboxylase small chain: SMCB_2332.
* 2-Phosphoglycolate <=> Glycolate. 2-Phosphoglycolate + H2O <=> Glycolate + Orthophosphate (R01334, EC 3.1.3.18). Catalysed by phosphoglycolate phosphatase: SMCB_0509, SMCB_2341.
* Glycolate + Oxygen <=> Glyoxylate + Hydrogen peroxide (R00475, EC 1.1.3.15). Catalysed by glycolate dehydrogenase FAD-linked subunit: SMCB_0126; glycolate dehydrogenase FAD-binding subunit: SMCB_2153; glycolate dehydrogenase iron-sulfur subunit: glcF (SMCB_2154).
* Glyoxylate + L-Glutamate <=> 2-Oxoglutarate + Glycine. Glycine + 2-Oxoglutarate <=> Glyoxylate + L-Glutamate (R00372, EC 2.6.1.-). Catalysed by 2-aminoadipate transaminase: SMCB_0407.
* Glycine <=> L-Serine. 5,10-Methylenetetrahydrofolate + Glycine + H2O <=> Tetrahydrofolate + L-Serine (R00945, EC 2.1.2.1). Catalysed by glycine hydroxymethyltransferase: glyA (SMCB_1480).
* Hydroxypyruvate <=> D-Glycerate. D-Glycerate + NAD+ <=> Hydroxypyruvate + NADH + H+ (R01388, EC 1.1.1.81). Catalysed by glyoxylate/hydroxypyruvate/2-ketogluconate reductase: SMCB_0143, SMCB_1100.
* Hydroxypyruvate <=> D-Glycerate. D-Glycerate + NADP+ <=> Hydroxypyruvate + NADPH + H+ (R01392, EC 1.1.1.79, 1.1.1.81). Catalysed by glyoxylate/hydroxypyruvate/2-ketogluconate reductase: SMCB_0143, SMCB_1100.
* Glycine <=> Ammonia. Glycine + Tetrahydrofolate + NAD+ <=> 5,10-Methylenetetrahydrofolate + Ammonia + CO2 + NADH + H+ (R01221, EC 1.4.1.27). Catalysed by glycine cleavage system P protein (glycine dehydrogenase): gcvP (SMCB_0741); dihydrolipoyl dehydrogenase: SMCB_0980, SMCB_1105; glycine cleavage system T protein (aminomethyltransferase): SMCB_0743; glycine cleavage system H protein: SMCB_0742.
* Demethylmenaquinol <=> Menaquinol. Demethylmenaquinol + S-Adenosyl-L-methionine <=> Menaquinol + S-Adenosyl-L-homocysteine (R09736, EC 2.1.1.163). Catalysed by demethylmenaquinone methyltransferase / 2-methoxy-6-polyprenyl-1,4-benzoquinol methylase: ubiE.
* 5-Methoxy-2-methyl-3-(all-trans-polyprenyl)benzene-1,4-diol <=> 3-Demethylubiquinol. 5-Methoxy-2-methyl-3-(all-trans-polyprenyl)benzene-1,4-diol + Reduced acceptor + Oxygen <=> 3-Demethylubiquinol + Acceptor + H2O (R12067, EC 1.14.99.60). Catalysed by 3-demethoxyubiquinol 3-hydroxylase: SMCB_1772.
* 3,4-Dihydroxy-L-phenylalanine <=> 4,5-seco-Dopa. 3,4-Dihydroxy-L-phenylalanine + Oxygen <=> 4,5-seco-Dopa (R08836, EC 1.13.11.-). Catalysed by 4,5-DOPA dioxygenase extradiol: SMCB_1020.
* D-Mannose 6-phosphate <=> D-Mannose 1-phosphate (R01818, EC 5.4.2.8). Catalysed by phosphomannomutase: SMCB_0441.
* D-Mannose 1-phosphate <=> GDP-mannose. GTP + D-Mannose 1-phosphate <=> Diphosphate + GDP-mannose (R00885, EC 2.7.7.13). Catalysed by mannose-1-phosphate guanylyltransferase: SMCB_0283.
* Uroporphyrinogen III <=> Precorrin 2. 2 S-Adenosyl-L-methionine + Uroporphyrinogen III <=> 2 S-Adenosyl-L-homocysteine + Precorrin 2 (R03194, EC 2.1.1.107). Catalysed by uroporphyrin-III C-methyltransferase: SMCB_0996; uroporphyrin-III C-methyltransferase: SMCB_0174.
* Anthraniloyl-CoA <=> 2-Methylquinolin-4-ol. Anthraniloyl-CoA + 2 Malonyl-CoA <=> 2-Methylquinolin-4-ol + 3 CO2 + 3 CoA (R12049, EC 2.3.1.-). Catalysed by acyl carrier protein: acpP (SMCB_1686).
* Indoleglycerol phosphate <=> Indole. Indoleglycerol phosphate <=> Indole + D-Glyceraldehyde 3-phosphate (R02340, EC 4.2.1.20). Catalysed by tryptophan synthase alpha chain: trpA; tryptophan synthase beta chain: trpB; tryptophan synthase beta chain: SMCB_0409.
* L-Methionine <=> S-Adenosyl-L-methionine. Orthophosphate + Diphosphate + S-Adenosyl-L-methionine <=> ATP + L-Methionine + H2O (R00177, EC 2.5.1.6). Catalysed by S-adenosylmethionine synthetase: SMCB_1896.
* L-Serine <=> O-Acetyl-L-serine. L-Serine + Acetyl-CoA <=> O-Acetyl-L-serine + CoA (R00586, EC 2.3.1.30). Catalysed by serine O-acetyltransferase: SMCB_0351.
* Prephenate <=> L-Arogenate. Oxaloacetate + L-Arogenate <=> L-Aspartate + Prephenate (R01731, EC 2.6.1.57). Catalysed by aromatic-amino-acid transaminase: aspC.

Name of this pathway: Biosynthesis of secondary metabolites - Serpentinimonas maccroryi
KEGG pathway cbab01110
Class: Pathway map
